One subsystem of Gut microbiome atlas model msp_1107, a genome-scale metabolic model of [Bacteroides] sp. CAG:1060 (metagenomic species pangenome msp_1107): 6 reactions.
The model file names no subsystems; reactions are grouped by the subsystem or pathway that their identifiers have in BiGG, VMH, KEGG or MetaCyc, so a group may be only a fragment of its pathway.

reaction | equation | compartment | EC | gene rule | PMID
ATP:D-glucose 6-phosphotransferase | ATP + D-Glucose -> ADP + D-glucose-6-phosphate | cytosol | 2.7.1.1, 2.7.1.2 | - | -
1D-myo-Inositol 3-phosphate phosphahydrolase | H2O + Inositol 3-phosphate -> Phosphate + H+ + L-Inositol | cytosol | 3.1.3.25 | - | -
dTTP:alpha-D-glucose-1-phosphate thymidylyltransferase | Glucose-1-phosphate + TTP <-> PPi + dTDPglucose | cytosol | 2.7.7.24, 2.7.7.33 | - | -
dTDPglucose 4,6-hydro-lyase | dTDPglucose -> H2O + dTDP-4-oxo-6-deoxy-D-glucose | cytosol | 4.2.1.46 | - | -
dTDP-4-dehydro-6-deoxy-D-glucose 3,5-epimerase | dTDP-4-oxo-6-deoxy-D-glucose <-> dTDP-4-oxo-L-rhamnose | cytosol | 5.1.3.13 | - | -
dTDP-6-deoxy-L-mannose:NADP+ 4-oxidoreductase | NADPH + H+ + dTDP-4-oxo-L-rhamnose -> NADP + dTDP-rhamnose | cytosol | 1.1.1.133 | - | -

Subsystem: Streptomycin biosynthesis